One subsystem of Lactobacillus aviarius strain UMNLAv3 (Tjmoutinho/Lactobacillus), a genome-scale metabolic model of Ligilactobacillus aviarius: 8 reactions and 7 genes.
The model file names no subsystems; reactions are grouped by the subsystem or pathway that their identifiers have in BiGG, VMH, KEGG or MetaCyc, so a group may be only a fragment of its pathway.

1. sn-Glycero-3-phosphocholine glycerophosphohydrolase, EC 3.1.4.2, 3.1.4.46
   H2O + Glycerophosphocholine -> H+ + Glycerol-3-phosphate + Choline  (cytosol)
   Genes: 1606__SBML_DOT6SBML_DOT__peg_._1070

2. sn-Glycerol-3-phosphate:NADP+ 2-oxidoreductase, EC 1.1.1.94
   NADP + Glycerol-3-phosphate <-> NADPH + H+ + Glycerone-phosphate  (cytosol)
   Genes: 1606__SBML_DOT6SBML_DOT__peg_._304 or 1606__SBML_DOT6SBML_DOT__peg_._304

3. sn-Glycerol-3-phosphate:NAD+ 2-oxidoreductase, EC 1.1.1.8, 1.1.1.94
   NAD + Glycerol-3-phosphate <-> NADH + H+ + Glycerone-phosphate  (cytosol)
   Genes: 1606__SBML_DOT6SBML_DOT__peg_._304 or 1606__SBML_DOT6SBML_DOT__peg_._304

4. sn-Glycero-3-phosphoethanolamine glycerophosphohydrolase, EC 3.1.4.2, 3.1.4.46
   H2O + Glycerophosphoethanolamine <-> H+ + Glycerol-3-phosphate + Aminoethanol  (cytosol)
   Genes: 1606__SBML_DOT6SBML_DOT__peg_._1070

5. CTP:sn-glycerol-3-phosphate cytidylyltransferase, EC 2.7.7.39
   CTP + Glycerol-3-phosphate <-> PPi + CDPglycerol  (cytosol)
   Genes: 1606__SBML_DOT6SBML_DOT__peg_._125 or 1606__SBML_DOT6SBML_DOT__peg_._25

6. ethanolamine ammonia-lyase (acetaldehyde-forming), EC 4.3.1.7
   Aminoethanol <-> NH3 + Acetaldehyde  (cytosol)
   Genes: 1606__SBML_DOT6SBML_DOT__peg_._1501

7. ATP:choline phosphotransferase, EC 2.7.1.32
   ATP + Choline <-> ADP + H+ + Phosphocholine  (cytosol)
   Genes: 1606__SBML_DOT6SBML_DOT__peg_._532

8. CTP:ethanolamine-phosphate cytidylyltransferase, EC 2.7.7.14
   CTP + Phosphoethanolamine <-> PPi + CDPethanolamine  (cytosol)
   Genes: 1606__SBML_DOT6SBML_DOT__peg_._574

Subsystem: Glycerophospholipid metabolism